AGORA2 Haemophilus haemolyticus M21639: Arginine and proline metabolism
Organism: Haemophilus haemolyticus M21639
17 reactions and 33 genes.
Reactions are grouped by the subsystem they have in other AGORA2 strains.

reaction | equation | compartment | EC | gene rule | PMID
1P4H2CBXLAH: 1-Pyrroline-4-hydroxy-2-carboxylate aminohydrolase (decyclizing) | 1-Pyrroline-4-hydroxy-2-carboxylate + Water + proton ⇌ 2,5-Dioxopentanoate + Ammonium | cytoplasm | 3.5.4.22 | GGE_RS01620 | -
ACOCT: N-acetylornithine carbamoyltransferase | N(2)-acetyl-L-ornithine + Carbamoyl phosphate → N-Acetyl-L-citrulline + hydrogenphosphate | cytoplasm | 2.1.3.9 | GGE_RS05145 or WP_005641334.1 | -
ARGAMDTR: L-Arginine:glycine amidinotransferase | 4-Aminobutanoate + L-arginine ⇌ 4-Guanidinobutanoate + Ornithine | cytoplasm | - | WP_005643167.1 or GGE_RS10400 or GGE_RS09000 | -
CRTNIH: Creatinine iminohydrolase | creatinine + Water + proton ⇌ N-Methylhydantoin + Ammonium | cytoplasm | - | WP_005640763.1 or GGE_RS00350 or WP_005639470.1 | -
EHGLAT: L-Erythro-4-Hydroxyglutamate:2-Oxoglutarate Aminotransferase | 2-Oxoglutarate + erythro-4-hydroxy-L-glutamate(1-) → 4-hydroxy-2-oxoglutarate(2-) + L-glutamate | cytoplasm | 2.6.1.1 | GGE_RS08325 | -
GLU5K: glutamate 5-kinase | ATP + L-glutamate → ADP + L-Glutamate 5-phosphate | cytoplasm | 2.7.2.11 | 1028806.3.1981.peg | -
G5SDr: Glutamate-5-semialdehyde dehydrogenase, reversible | L-Glutamate 5-phosphate + proton + Nicotinamide adenine dinucleotide phosphate - reduced ⇌ L-Glutamate 5-semialdehyde + Nicotinamide adenine dinucleotide phosphate + hydrogenphosphate | cytoplasm | 1.2.1.41 | 1028806.3.1582.peg | -
GGGABADr: gamma-glutamyl-gamma aminobutyric acid dehydrogenase | gamma-glutamyl-gamma-butyraldehyde + Water + Nicotinamide adenine dinucleotide phosphate ⇌ gamma-glutamyl-gamma aminobutyric acid + 2 proton + Nicotinamide adenine dinucleotide phosphate - reduced | cytoplasm | 1.2.1.- | WP_005639804.1 or GGE_RS01180 or WP_005641411.1 or GGE_RS05330 | -
GGGABARr: Gamma-glutamyl-gamma aminobutyric acid dehydrogenase, NAD | gamma-glutamyl-gamma-butyraldehyde + Water + Nicotinamide adenine dinucleotide ⇌ gamma-glutamyl-gamma aminobutyric acid + 2 proton + Nicotinamide adenine dinucleotide - reduced | cytoplasm | 1.2.1.- | WP_005639804.1 or GGE_RS01180 or WP_005641411.1 or GGE_RS05330 | -
MTAN: methylthioadenosine nucleosidase | 5-Methylthioadenosine + Water → 5-Methylthio-D-ribose + Adenine | cytoplasm | 3.2.2.16 | GGE_RS07770 and GGE_RS07770 | -
P5CRyr: L-ProlineNADP+ 5-oxidoreductase | Nicotinamide adenine dinucleotide phosphate + L-proline ⇌ 1-Pyrroline-5-carboxylate + 2 proton + Nicotinamide adenine dinucleotide phosphate - reduced | cytoplasm | 1.5.1.2 | WP_005641056.1 or GGE_RS04475 | -
PRO1x: L-ProlineNAD+ 5-Oxidoreductase | Nicotinamide adenine dinucleotide + L-proline → 1-Pyrroline-5-carboxylate + 2 proton + Nicotinamide adenine dinucleotide - reduced | cytoplasm | 1.5.1.2, 1.5.99.8 | WP_005641056.1 or GGE_RS04475 | -
PTRCABT: Putrescine:putrescine 4-aminobutyltransferase (ammonia-forming) | 2 Putrescine ⇌ Homospermidine + Ammonium | cytoplasm | - | WP_005643501.1 or GGE_RS11175 | -
PSCNABT: Spermidine:putrescine 4-aminobutyltransferase | Putrescine + Spermidine ⇌ trimethylenediaminium + Homospermidine | cytoplasm | - | GGE_RS11175 or WP_005643501.1 | -
UREA: urease | Water + 2 proton + Urea → Carbon dioxide + 2 Ammonium | cytoplasm | 3.5.1.5 | (GGE_RS10430 and GGE_RS10440 and GGE_RS10435) or ((GGE_RS10425 or WP_005643175.1) and (WP_005643170.1 or GGE_RS10410) and (GGE_RS10420 or WP_005643173.1) and (WP_005643171.1 or GGE_RS10415)) | -
GSPMDA: Glutathionylspermidine amidase | Glutathionylspermidine + Water → Reduced glutathione + Spermidine | cytoplasm | 3.5.1.78 | GGE_RS00755 | -
GSPMDS: Glutathionylspermidine synthetase | ATP + Reduced glutathione + Spermidine → ADP + Glutathionylspermidine + proton + hydrogenphosphate | cytoplasm | 6.3.1.8 | GGE_RS00755 | -